Cell wall biosynthesis in Escherichia coli TA007
Subsystem of AGORA2 Escherichia coli TA007, a genome-scale metabolic model of Escherichia coli TA007, version 2.01. It holds 26 reactions and 21 genes.

1. Ethanolamine ammonia-lyase, EC 4.3.1.7
   Ethanolamine -> Acetaldehyde + Ammonium  (cytosol)
   Genes: ERHG_RS09665 or ERHG_RS09660

2. glucosamine-1-phosphate N-acetyltransferase, EC 2.3.1.157
   Acetyl-CoA + D-Glucosamine 1-phosphate -> N-Acetyl-D-glucosamine 1-phosphate + CoA + H+  (cytosol)
   Genes: 656429.3.2979_5_4.peg

3. glutamine synthetase (uaaAgld), EC 6.3.1.2
   ATP + Ammonium + Undecaprenyl-diphospho-N-acetylmuramoyl-(N-acetylglucosamine)-L-alanyl-D-glutamyl-L-lysyl-D-alanyl-D-alanine -> ADP + H+ + phosphate + Undecaprenyl-diphospho-N-acetylmuramoyl-(N-acetylglucosamine)-L-alanyl-D-glutaminyl-L-lysyl-D-alanyl-D-alanine  (cytosol)
   Genes: ERHG_RS04180

4. 3-hydroxybutyryl-CoA dehydrogenase, EC 1.1.1.157
   3-hydroxyadipyl-CoA + NAD+ -> 2 H+ + NADH + 3-Oxoadipyl-CoA  (cytosol)

5. Hexadecanoyl(palmitoyl)-glycerol-3-phosphate O-acyltransferase
   Glycerol 3-phosphate + fa6coa,Iso-C16:0 CoA Isohexadecanoyl-CoA <-> 1-hexadecanoyl-sn-glycerol 3-phosphate + CoA  (cytosol)
   Genes: ERHG_RS04400 or (ERHG_RS13715 and ERHG_RS20295)

6. phosphoglucosamine mutase, EC 5.4.2.10
   D-Glucosamine 1-phosphate <-> D-Glucosamine 6-phosphate  (cytosol)
   Genes: 656429.3.3867_3.peg

7. Stearoyl-glycerol-3-phosphate O-acyltransferase
   Glycerol 3-phosphate + Stearoyl-CoA (n-C18:0CoA) -> 1-octadecanoyl-sn-glycerol 3-phosphate + CoA  (cytosol)
   Genes: ERHG_RS04400 or (ERHG_RS20295 and ERHG_RS13715)

8. Tetradecanoyl-CoA(myristoyl)-glycerol-3-phosphate O-acyltransferase
   Glycerol 3-phosphate + Tetradecanoyl-CoA (n-C14:0CoA) <-> 1-tetradecanoyl-sn-glycerol 3-phosphate + CoA  (cytosol)
   Genes: ERHG_RS04400 or (ERHG_RS20295 and ERHG_RS13715)

9. dTDP-4-amino-4,6-dideoxy-D-glucose transaminase, EC 2.6.1.59
   dTDP-4-dehydro-6-deoxy-alpha-D-glucose(2-) + L-glutamate -> 2-Oxoglutarate + dTDP-4-amino-4,6-dideoxy-D-galactose  (cytosol)
   Genes: ERHG_RS02200

10. dTDP-4-amino-4,6-dideoxy-D-glucose acetyltransferase, EC 2.3.1.210
   Acetyl-CoA + dTDP-4-amino-4,6-dideoxy-D-galactose -> CoA + dTDP-4-acetamido-4,6-dideoxy-D-galactose + H+  (cytosol)
   Genes: ERHG_RS02195

11. DTDP-4-Dehydrorhamnose 3, 5-Epimerase, EC 5.1.3.13
   dTDP-4-dehydro-6-deoxy-alpha-D-glucose(2-) -> dTDP-4-dehydro-6-deoxy-L-mannose(2-)  (cytosol)

12. UDP-N-acetylenolpyruvoylglucosamine reductase, EC 1.1.1.158
   H+ + NADPH + UDP-N-acetyl-3-O-(1-carboxyvinyl)-D-glucosamine -> NADP+ + UDP-N-acetylmuramate  (cytosol)
   Genes: ERHG_RS01245

13. UDP-N-acetylmuramoyl-L-alanine synthetase, EC 6.3.2.8
   L-alanine + ATP + UDP-N-acetylmuramate -> ADP + H+ + phosphate + UDP-N-acetylmuramoyl-L-alanine  (cytosol)
   Genes: ERHG_RS08630

14. UDP-N-acetylmuramoyl-L-alanyl-D-glutamate synthetase, EC 6.3.2.9
   ATP + D-Glutamate + UDP-N-acetylmuramoyl-L-alanine -> ADP + H+ + phosphate + UDP-N-acetylmuramoyl-L-alanyl-D-glutamate  (cytosol)
   Genes: ERHG_RS08645

15. UDP-N-acetylmuramoyl-L-alanyl-D-glutamyl-meso-2,6-diaminopimelate synthetase, EC 6.3.2.13
   meso-2,6-Diaminoheptanedioate + ATP + UDP-N-acetylmuramoyl-L-alanyl-D-glutamate -> ADP + H+ + phosphate + UDP-N-acetylmuramoyl-L-alanyl-D-gamma-glutamyl-meso-2,6-diaminopimelate  (cytosol)
   Genes: ERHG_RS08660

16. UDP-N-acetylmuramoyl-L-alanyl-D-glutamyl-meso-2,6-diaminopimeloyl-D-alanyl-D-alanine synthetase, EC 6.3.2.15
   D-Alanyl-D-alanine + ATP + UDP-N-acetylmuramoyl-L-alanyl-D-gamma-glutamyl-meso-2,6-diaminopimelate -> ADP + H+ + phosphate + UDP-N-acetylmuramoyl-L-alanyl-D-glutamyl-meso-2,6-diaminopimeloyl-D-alanyl-D-alanine  (cytosol)

17. phospho-N-acetylmuramoyl-pentapeptide-transferase (meso-2,6-diaminopimelate), EC 2.7.8.13
   Undecaprenyl phosphate + UDP-N-acetylmuramoyl-L-alanyl-D-glutamyl-meso-2,6-diaminopimeloyl-D-alanyl-D-alanine -> Undecaprenyl-diphospho-N-acetylmuramoyl-L-alanyl-D-glutamyl-meso-2,6-diaminopimeloyl-D-alanyl-D-alanine + UMP  (cytosol)
   Genes: ERHG_RS08650

18. UDP-N-acetylglucosamine-N-acetylmuramyl-(pentapeptide)pyrophosphoryl-undecaprenol N-acetylglucosamine transferase, EC 2.4.1.227
   UDP-N-acetyl-alpha-D-glucosamine(2-) + Undecaprenyl-diphospho-N-acetylmuramoyl-L-alanyl-D-glutamyl-meso-2,6-diaminopimeloyl-D-alanyl-D-alanine -> H+ + Undecaprenyl-diphospho-N-acetylmuramoyl-(N-acetylglucosamine)-L-ala-D-glu-meso-2,6-diaminopimeloyl-D-ala-D-ala + UDP  (cytosol)
   Genes: ERHG_RS08635

19. glutamine synthetase (uaagmda), EC 6.3.1.2
   ATP + Ammonium + Undecaprenyl-diphospho-N-acetylmuramoyl-(N-acetylglucosamine)-L-ala-D-glu-meso-2,6-diaminopimeloyl-D-ala-D-ala -> ADP + H+ + phosphate + Undecaprenyl-diphospho-N-acetylmuramoyl-(N-acetylglucosamine)-L-alanyl-D-glutaminyl-meso-2,6-diaminopimeloyl-D-alanyl-D-alanine  (cytosol)
   Genes: ERHG_RS04180

20. Peptidoglycan subunit synthesis
   Peptidoglycan polymer (n-1 subunits) + H+ + Undecaprenyl-diphospho-N-acetylmuramoyl-(N-acetylglucosamine)-L-ala-D-glu-meso-2,6-diaminopimeloyl-D-ala-D-ala -> Peptidoglycan polymer (n subunits) + CO2 + Undecaprenyl diphosphate  (cytosol)
   Genes: ERHG_RS05340 or ERHG_RS08345

21. undecaprenyl-diphosphatase, EC 3.6.1.27
   H2O + Undecaprenyl diphosphate -> H+ + phosphate + Undecaprenyl phosphate  (cytosol)
   Genes: ERHG_RS13705

22. phospho-N-acetylmuramoyl-pentapeptide-transferase (gamma-glutamate), EC 2.7.8.13
   UDP-N-acetylmuramoyl-L-alanyl-gamma-D-glutamyl-L-lysyl-D-alanyl-D-alanine + Undecaprenyl phosphate -> Undecaprenyl-diphospho-N-acetylmuramoyl-L-alanyl-gamma-D-glutamyl-L-lysyl-D-alanyl-D-alanine + UMP  (cytosol)
   Genes: ERHG_RS08650

23. UDP-N-acetylglucosamine-N-acetylmuramyl-(pentapeptide)pyrophosphoryl-undecaprenol N-acetylglucosamine transferase, EC 2.4.1.227
   Undecaprenyl-diphospho-N-acetylmuramoyl-L-alanyl-gamma-D-glutamyl-L-lysyl-D-alanyl-D-alanine + UDP-N-acetyl-alpha-D-glucosamine(2-) -> H+ + Undecaprenyl-diphospho-N-acetylmuramoyl-(N-acetylglucosamine)-L-alanyl-gamma-D-glutamyl-L-lysyl-D-alanyl-D-alanine + UDP  (cytosol)
   Genes: ERHG_RS08635

24. glutamine synthetase (uaaGgla), EC 6.3.1.2
   ATP + Ammonium + Undecaprenyl-diphospho-N-acetylmuramoyl-(N-acetylglucosamine)-L-alanyl-gamma-D-glutamyl-L-lysyl-D-alanyl-D-alanine -> ADP + H+ + phosphate + Undecaprenyl-diphospho-N-acetylmuramoyl-(N-acetylglucosamine)-L-alanyl-D-isoglutaminyl-L-lysyl-D-alanyl-D-alanine  (cytosol)
   Genes: ERHG_RS04180

25. Undecaprenyl diphosphate synthase, EC 2.5.1.31
   Farnesyl diphosphate + 8 Isopentenyl diphosphate -> 8 Diphosphate + Undecaprenyl diphosphate  (cytosol)
   Genes: ERHG_RS08230

26. URFGTT, EC 2.1.1.-
   2-Octaprenyl-6-methoxy-1,4-benzoquinone + S-Adenosyl-L-methionine -> 2-Octaprenyl-3-methyl-6-methoxy-1,4-benzoquinone + S-Adenosyl-L-homocysteine + H+  (cytosol)
   Genes: 656429.3.4795_13.peg

Genes: ERHG_RS09665, ERHG_RS09660, 656429.3.2979_5_4.peg, ERHG_RS04180, ERHG_RS04400, ERHG_RS13715, ERHG_RS20295, ERHG_RS08650, ERHG_RS05340, ERHG_RS08345, 656429.3.3867_3.peg, ERHG_RS02195, ERHG_RS02200, ERHG_RS08660, ERHG_RS08635, ERHG_RS08645, ERHG_RS08630, ERHG_RS01245, ERHG_RS13705, ERHG_RS08230, 656429.3.4795_13.peg